One subsystem of AGORA2 Salmonella enterica subsp enterica serovar Enteritidis str CDC 2010K 1565, a genome-scale metabolic model of Salmonella enterica subsp enterica serovar Enteritidis str CDC 2010K 1565, version 2.01: 205 reactions and 102 genes.

1. Demand for ATP, Cytosolic
   ATP + Water → ADP + proton + hydrogenphosphate  (cytosol)

2. DNA replication
   → DNA replication  (cytosol)
   Genes: SEEE1565_RS29140 and SEEE1565_RS43430 and SEEE1565_RS31675 and unknown gene and SEEE1565_RS35260 and SEEE1565_RS24470 and unknown genes and SEEE1565_RS27870 and SEEE1565_RS45385 and unknown gene and SEEE1565_RS43420 and SEEE1565_RS35435 and SEEE1565_RS38565 and unknown gene and SEEE1565_RS43415 and SEEE1565_RS45715 and SEEE1565_RS38205 and unknown gene and SEEE1565_RS29265 and SEEE1565_RS44625 and unknown gene and SEEE1565_RS35295

3. Protein biosynthesis
   → Protein biosynthesis  (cytosol)
   Genes: SEEE1565_RS30665 and SEEE1565_RS24840 and SEEE1565_RS24445 and SEEE1565_RS27470 and SEEE1565_RS24780 and (SEEE1565_RS44555 or SEEE1565_RS24830) and SEEE1565_RS24815 and SEEE1565_RS37395 and SEEE1565_RS24845 and (SEEE1565_RS39975 or SEEE1565_RS38940) and SEEE1565_RS39810 and SEEE1565_RS24805 and SEEE1565_RS24760 and SEEE1565_RS44880 and SEEE1565_RS39815 and SEEE1565_RS24005 and SEEE1565_RS36075 and SEEE1565_RS41795 and SEEE1565_RS24775 and SEEE1565_RS24855 and unknown gene and SEEE1565_RS42985 and SEEE1565_RS35430 and SEEE1565_RS24720 and SEEE1565_RS29730 and SEEE1565_RS35765 and SEEE1565_RS30625 and SEEE1565_RS36845 and SEEE1565_RS24795 and SEEE1565_RS24770 and SEEE1565_RS37400 and SEEE1565_RS24800 and SEEE1565_RS27645 and SEEE1565_RS24545 and SEEE1565_RS26185 and SEEE1565_RS24785 and SEEE1565_RS24000 and SEEE1565_RS24890 and SEEE1565_RS33225 and SEEE1565_RS35870 and SEEE1565_RS24735 and SEEE1565_RS33215 and SEEE1565_RS43000 and unknown gene and SEEE1565_RS41810 and SEEE1565_RS24810 and SEEE1565_RS24835 and SEEE1565_RS24750 and SEEE1565_RS24765 and (SEEE1565_RS0122975 or SEEE1565_RS44550) and SEEE1565_RS24790 and SEEE1565_RS36080 and SEEE1565_RS41805 and SEEE1565_RS26655 and SEEE1565_RS28405 and SEEE1565_RS40850 and unknown gene and SEEE1565_RS36345 and SEEE1565_RS24820 and SEEE1565_RS24975 and SEEE1565_RS0123860 and SEEE1565_RS37405 and SEEE1565_RS24740 and SEEE1565_RS45395 and SEEE1565_RS40845 and SEEE1565_RS24730 and SEEE1565_RS33220 and SEEE1565_RS35875 and SEEE1565_RS34585 and SEEE1565_RS24725 and SEEE1565_RS24990 and unknown gene and SEEE1565_RS37385 and SEEE1565_RS38255 and SEEE1565_RS24745 and SEEE1565_RS37390 and SEEE1565_RS24755

4. RNA transcription
   → RNA transcription  (cytosol)
   Genes: unknown gene and SEEE1565_RS30015 and SEEE1565_RS35785 and SEEE1565_RS33210 and SEEE1565_RS42995 and SEEE1565_RS33205 and SEEE1565_RS35405 and SEEE1565_RS28610 and SEEE1565_RS43410 and SEEE1565_RS24850 and unknown gene and SEEE1565_RS35440 and unknown gene

Boundary reactions, cytosol, leaves the system: 4-Hydroxy-benzyl alcohol; 5-deoxyribose; 5-Methylthio-D-ribose; S-Adenosyl-4-methylthio-2-oxobutanoate; Hydroquinone; Sodium; Biotin; 5-Deoxyadenosine; [ThiS protein].

Boundary reactions, cytosol, both ways: 4,5-dihydroxy-2,3-pentanedione; Produced biomass; 5,6-Dimethylbenzimidazole; Sulfur; Thiocarboxy-[ThiS protein].

Boundary reactions, extracellular space, both ways: (S)-propane-1,2-diol; 1,5-Diaminopentane; 2-Dehydro-3-deoxy-D-gluconate; 2-Demethylmenaquinone 8; (3,4-dihydroxyphenyl)acetate; L-dopa; 3-Hydroxyphenylacetate; 4-Aminobutanoate; 5-Aminosalicylic Acid (Mesalamine); 5-Fluorouracil; 7-Aminoclonazepam; Acetate; N-Acetyl-5-Aminosalicylic Acid; Acetaldehyde; N-acetyl-D-glucosamine; N-Acetylisoniazid; N-acetylneuraminate; Adenine; Adenosylcobalamin; 2-Oxoglutarate; D-alanine; L-alanine; L-alanyl-L-aspartate; L-alanyl-L-glutamine; L-alanyl-L-glutamate; L-alanylglycine; L-alanyl-L-histidine; L-alanyl-L-leucine; L-alanyl-L-threonine; Allantoin; 7-Amino Nitrozepam; L-arabinose; Arbutin; L-arginine; L-aspartate; (R)-3-hydroxybutyrate; benzoate; Benzamide; calcium(2+); Cob(I)alamin; Cob(II)alamin; Cadmium; L-cysteinylglycine; Chloramphenicol; Citrate; Chloride; Carbon dioxide; Co2+; L-Carnitine; cytosine; crotonobetaine; Cu2+; L-cysteine; Clonazepam; Gemcitabine; 2,2-Difluorodeoxyuridine; Dimethyl sulfide; Dimethyl sulfoxide; Dopamine; 2-deoxy-D-ribose; Ethanolamine; Ethanol; 5-Fluorocytosine; Fe2+; Fe3+; Ferrichrome; Formate; D-Fructose; L-Fucose 1-phosphate; L-fucose; Fumarate; D-Glucose 6-phosphate; D-Galactose; D-Galactarate; D-Galactonate; galactitol; D-Galacturonate; D-Glucosamine; gamma-butyrobetaine; glycolaldehyde; D-glucose; D-gluconate; D-glucarate(2-); D-glucuronate; L-glutamine; L-glutamate; Glycine; Glycyl-L-asparagine; Glycyl-L-aspartate; glycine betaine; Glycerol; Glycerol 3-phosphate; Gly-Cys; Glycyl-L-glutamine; Glycyl-L-glutamate; Glycylleucine; Glycyl-L-methionine; Glycylphenylalanine; Glycylproline; Glycyl-L-tyrosine; proton; Water; Hydrogen sulfide; Hexadecanoate (n-C16:0); Hg2+; L-histidine; Hypoxanthine; L-isoleucine; Isoniazid; potassium; D-lactate; L-lactate; L-leucine; L-lysine; L-malate; Maltose; Maltohexaose; maltotriose; D-Mannose; D-Mannose 6-phosphate; mannotriose (beta-1,4); Melibiose; methanol; D-Methionine; L-methionine; L-methionyl-L-alanine; L-methionine-R-sulfoxide; L-Methionine Sulfoxide; magnesium; Mn2+; D-Mannitol; Menaquinone 8; Sodium; Nitrosochloramphenicol; Ammonium; nickel; NMN; Nitrite; Nitrate; Nitrazepam, Benzalin, Neozepam; O2; Oxaloacetate; octadecanoate (n-C18:0); Ornithine; oxalate(2-); Lead; p-Cresol; L-phenylalanine; Protoheme; hydrogenphosphate.

Boundary reactions, extracellular space, both ways: Pimelate; (R)-Pantothenate; Propionate; Diphosphate; Phenylpropanoate; L-proline; Putrescine; Pyruvate; D-ribose; Riboflavin; L-Rhamnose; Salicin; D-glucitol; selenate; selenite; D-serine; L-serine; Siroheme; sulfate; Spermidine; Succinate; Sucrose; Thiamin; L-threonine; trimethylamine; Trimethylamine N-oxide; Trehalose; L-tryptophan; thiosulfate(2-); tetradecanoate (n-C14:0); L-tyrosine; uracil; L-valine; Xanthine; xanthosine; aldehydo-D-xylose; Zinc.

Subsystem: Exchange/demand reaction